Cardiolipin Biosynthesis CL(14:0/16:0/18:1(11Z)/18:3(9Z,12Z,15Z)) (SMP0082847, PW083865)

Organism: Caenorhabditis elegans
Category: Metabolic

Description
Cardiolipin (CL) is an important component of the inner mitochondrial membrane where it constitutes about 20% of the total lipid composition. It is essential for the optimal function of numerous enzymes that are involved in mitochondrial energy metabolism (Wikipedia). Cardiolipin biosynthesis occurs mainly in the mitochondria, but there also exists an alternative synthesis route for CDP-diacylglycerol that takes place in the endoplasmic reticulum. This second route may supplement this pathway. All membrane-localized enzymes are coloured dark green in the image. First, dihydroxyacetone phosphate (or glycerone phosphate) from glycolysis is used by the cytosolic enzyme glycerol-3-phosphate dehydrogenase [NAD(+)] to synthesize sn-glycerol 3-phosphate. Second, the mitochondrial outer membrane enzyme glycerol-3-phosphate acyltransferase esterifies an acyl-group to the sn-1 position of sn-glycerol 3-phosphate to form 1-acyl-sn-glycerol 3-phosphate (lysophosphatidic acid or LPA). Third, the enzyme 1-acyl-sn-glycerol-3-phosphate acyltransferase converts LPA into phosphatidic acid (PA or 1,2-diacyl-sn-glycerol 3-phosphate) by esterifying an acyl-group to the sn-2 position of the glycerol backbone. PA is then transferred to the inner mitochondrial membrane to continue cardiolipin synthesis. Fourth, magnesium-dependent phosphatidate cytidylyltransferase catalyzes the conversion of PA into CDP-diacylglycerol. Fifth, CDP-diacylglycerol--glycerol-3-phosphate 3-phosphatidyltransferase synthesizes phosphatidylglycerophosphate (PGP). Sixth, phosphatidylglycerophosphatase and protein-tyrosine phosphatase dephosphorylates PGP to form phosphatidylglycerol (PG). Last, cardiolipin synthase catalyzes the synthesis of cardiolipin by transferring a phosphatidyl group from a second CDP-diacylglycerol to PG.

Reactions
1. NADH + Dihydroxyacetone phosphate + Hydrogen Ion => NAD + Glycerol 3-phosphate; catalysed by Glycerol-3-phosphate dehydrogenase [NAD(+)], cytoplasmic (gpdh-2)
2. Tetradecanoyl-CoA + Glycerol 3-phosphate => Coenzyme A + LPA(14:0/0:0); catalysed by Probable glycerol-3-phosphate acyltransferase, mitochondrial (acl-6)
3. Palmityl-CoA + LPA(14:0/0:0) => Coenzyme A + PA(14:0/16:0); catalysed by Putative 1-acyl-sn-glycerol-3-phosphate acyltransferase acl-1 (acl-1)
4. Transport: PA(14:0/16:0) [Mitochondrial Outer Membrane] => PA(14:0/16:0) [Mitochondrial Inner Membrane]
5. Cytidine triphosphate + PA(14:0/16:0) => CDP-DG(14:0/16:0) + Pyrophosphate; catalysed by Phosphatidate cytidylyltransferase (cdgs-1); EC 2.7.7.41
6. CDP-DG(14:0/16:0) + Glycerol 3-phosphate => PGP(14:0/16:0) + Cytidine monophosphate; catalysed by CDP-diacylglycerol--glycerol-3-phosphate 3-phosphatidyltransferase (pgs-1); EC 2.7.8.5
7. PGP(14:0/16:0) + Water => PG(14:0/16:0) + Phosphate; catalysed by Uncharacterized protein (F13D11.3)
8. PG(14:0/16:0) + CDP-DG(18:1(11Z)/18:3(9Z,12Z,15Z)) => Cytidine monophosphate + CL(14:0/16:0/18:1(11Z)/18:3(9Z,12Z,15Z)); catalysed by Probable cardiolipin synthase (CMP-forming) (crls-1)

Linked pathways
Glycolysis via Dihydroxyacetone phosphate

Proteins
Probable glycerol-3-phosphate dehydrogenase 2 (gpdh-2, P34517); Probable cardiolipin synthase (CMP-forming) (crls-1, O01916); Uncharacterized protein (F13D11.3, Q19388); CDP-diacylglycerol--glycerol-3-phosphate 3-phosphatidyltransferase (pgs-1, Q9BL79); Phosphatidate cytidylyltransferase (cdgs-1, P53439); Putative 1-acyl-sn-glycerol-3-phosphate acyltransferase acl-1 (acl-1, Q93841); Probable glycerol-3-phosphate acyltransferase, mitochondrial (acl-6, Q22949)

Metabolites
CDP-DG(14:0/16:0); CDP-DG(18:1(11Z)/18:3(9Z,12Z,15Z)); CL(14:0/16:0/18:1(11Z)/18:3(9Z,12Z,15Z)); Coenzyme A; Cytidine monophosphate; Cytidine triphosphate; Dihydroxyacetone phosphate; Glycerol 3-phosphate; Hydrogen Ion; LPA(14:0/0:0); NAD; NADH; PA(14:0/16:0); PG(14:0/16:0); PGP(14:0/16:0); Palmityl-CoA; Phosphate; Pyrophosphate; Tetradecanoyl-CoA; Water

References
PMID 22409430, PMID 28978773, PMID 26121959